Glutathione metabolism in Enterococcus faecalis B1138
Subsystem of AGORA2 Enterococcus faecalis B1138, a genome-scale metabolic model of Enterococcus faecalis B1138, version 2.01. It holds 4 reactions and 4 genes.

reaction | equation | compartment | EC | gene rule | PMID
Alanyl Aminopeptidase (Cys-Gly) | L-cysteinylglycine + Water => L-cysteine + Glycine | cytosol | 3.4.11.1, 3.4.11.2, 3.4.11.23, 3.4.13.-, 3.4.13.18 | SO1_RS12450 or SO1_RS06475 | -
Gamma-Glutamylcysteine Synthetase | ATP + L-cysteine + L-glutamate => ADP + gamma-L-Glutamyl-L-cysteine + proton + hydrogenphosphate | cytosol | 6.3.2.2 | SO1_RS16570 | -
Glutathione Synthetase | ATP + gamma-L-Glutamyl-L-cysteine + Glycine => ADP + Reduced glutathione + proton + hydrogenphosphate | cytosol | 6.3.2.3 | SO1_RS16570 | -
glutathione disulfide reductase | 2 Reduced glutathione + Nicotinamide adenine dinucleotide phosphate <=> Oxidized glutathione + proton + Nicotinamide adenine dinucleotide phosphate - reduced | cytosol | 1.8.1.7 | SO1_RS17380 | -

Genes: SO1_RS12450, SO1_RS06475, SO1_RS16570, SO1_RS17380